Reactions with no subsystem in Leishmania major strain Friedlin (part 2 of 2)
Subsystem of eiAC560 (shakyawar/SupplMaterial_PhD), a genome-scale metabolic model of Leishmania major strain Friedlin. It holds 328 reactions and 231 genes.

reaction | equation | compartment | EC | gene rule | PMID
LCAD | H2O + L Lactaldehyde + NAD+ <-> Nicotinamide adenine dinucleotide reduced + L Lactate + 2 H | cytoplasm | 1.2.1.22 | LmjF30.2900 or LmjF36.5180 | -
AKG3PO_LM | Nicotinamide adenine dinucleotide phosphate reduced + H + 0.01 Alkylglycerone phosphate -> NADP+ + 0.01 1 alkylglycerol 3 phosphate | cytoplasm | 1.1.1.101 | - | -
PETOHMm_LM | 0.01 hosphatidylethanolamine + S Adenosyl L methionine -> S Adenosyl L homocysteine + H + 0.01 Phosphatidyl N methylethanolamine L major | mitochondrion | 2.1.1.17 | LmjF31.2290 | -
MFAPSm_LM | S Adenosyl L methionine + 0.01 Phosphatidyl N methylethanolamine L major -> S Adenosyl L homocysteine + H + 0.01 Phosphatidyl N dimethylethanolamine L major | mitochondrion | 2.1.1.16 | LmjF31.3120 | -
PMETMm_LM | S Adenosyl L methionine + 0.01 Phosphatidyl N dimethylethanolamine L major -> 0.01 Phosphatidylcholine L major + S Adenosyl L homocysteine + H | mitochondrion | 2.1.1.16 | LmjF31.3120 | -
NTRLASE4 | Benzonitrile + 2 H2O -> Ammonium + Benzoate | cytoplasm | 3.5.5.1 | LmjF26.2280 | -
ALDD32m | D Glucurone + 2 H2O + NAD+ -> D Glucarate + 3 H + Nicotinamide adenine dinucleotide reduced | mitochondrion | 1.2.1.3 | LmjF25.1120 | -
FERCOAL | ATP + 3 H + CoA + Ferulate -> AMP + Diphosphate + Feruloyl CoA | cytoplasm | 6.2.1.12 | LmjF19.0985 or LmjF19.1005 | -
MEVK | ATP + R Mevalonate -> ADP + H + R 5 Phosphomevalonate | cytoplasm | 2.7.1.36 | LmjF31.0560 | -
IPDDIg | Isopentenyl diphosphate <-> Dimethylallyl diphosphate | glycosome | 5.3.3.2 | LmjF35.5330 | -
MALT1 | H2O + Maltose -> 2 alpha D glucose | cytoplasm | 3.2.1.20 | LmjF18.0090 | -
HMGCOARi | 2 H + Hydroxymethylglutaryl CoA + 2 Nicotinamide adenine dinucleotide phosphate reduced -> CoA + R Mevalonate + 2 NADP+ | mitochondrion | 1.1.1.34 | LmjF30.3190 | -
FRDg | H + Nicotinamide adenine dinucleotide reduced + Fumarate -> NAD+ + Succinate | glycosome | 1.3.1.6 | LmjF35.1180 | -
HP5CDm | 2 H2O + NAD+ + L 1 Pyrroline 3 hydroxy 5 carboxylate -> 4 Hydroxy L glutamate + H + Nicotinamide adenine dinucleotide reduced | mitochondrion | 1.5.1.12 | LmjF03.0200 | -
HSD | L Homoserine + NAD+ <-> Nicotinamide adenine dinucleotide reduced + L Aspartate 4 semialdehyde + H | cytoplasm | 1.1.1.3 | LmjF07.0260 | -
4COUCOAL | 4 Coumarate + ATP + CoA -> AMP + Diphosphate + 4 Coumaroyl CoA | cytoplasm | 6.2.1.12 | LmjF19.0985 or LmjF19.1005 | -
OCMAT3m | H + Nicotinamide adenine dinucleotide reduced + trans Oct 2 enoyl acp -> NAD+ + Octanoyl acyl carrier protein | mitochondrion | 1.3.1.10 | LmjF05.0520 | -
ORPTg | Orotidine 5 phosphate + Diphosphate <-> 5 Phospho alpha D ribose 1 diphosphate + Orotate | glycosome | 2.4.2.10 | LmjF16.0550 | -
XPRTgr | 5 Phospho alpha D ribose 1 diphosphate + Xanthine <-> Xanthosine 5 phosphate + Diphosphate | glycosome | 2.4.2.22 | LmjF21.0850 | -
KYNASE3 | H2O + 3 Hydroxy L kynurenine -> 3 Hydroxyanthranilate + L Alanine | cytoplasm | 3.7.1.3 | LmjF26.2240 | -
3ANTHMT | Methane + 3 Hydroxyanthranilate -> 3 Methoxyanthranilate | cytoplasm | 2.1.1.1 | LmjF23.1200 or LmjF12.1270 | -
ALATRSi | tRNA Ala + L Alanine + ATP -> AMP + Diphosphate + L Alanyl tRNA Ala | cytoplasm | 6.1.1.7 | LmjF22.1540 | -
KYNASE2 | L Kynurenine + H2O -> L Alanine + Anthranilate | cytoplasm | 3.7.1.3 | LmjF26.2240 | -
KYNASE1 | H2O + L Formylkynurenine -> L Alanine + Formylanthranilate | cytoplasm | 3.7.1.3 | LmjF26.2240 | -
RNDR4(n) | Reduced tryparedoxin + UDP -> H2O + dUDP + Oxidized tryparedoxin | nucleus | 1.17.4.1 | (LmjF22.1290 and LmjF28.0890) or (LmjF27.2050 and LmjF28.0890) | -
NDPKn6 | ATP + dUDP <-> dUTP + ADP | nucleus | 2.7.4.6 | LmjF35.3870 and LmjF32.2950 | -
THRLAD | L Allothreonine -> Glycine + Acetaldehyde | cytoplasm | 4.1.2.5 | LmjF01.0480 | -
step_ALDD2xmCyto | H2O + NAD+ + Acetaldehyde -> Nicotinamide adenine dinucleotide reduced + Acetate + H | cytoplasm | - | ((LmjF36.1760 or LmjF30.2900) or LmjF36.5180) or LmjF25.1120 | -
GHMT | 5 6 7 8 Tetrahydrofolate + L Serine <-> 5 10 Methylenetetrahydrofolate + Glycine + H2O | cytoplasm | 2.1.2.1 | LmjF14.1320 or LmjF28.2370 | -
MTHFR1 | 5 10 Methylenetetrahydrofolate + Nicotinamide adenine dinucleotide phosphate reduced + 2 H -> 5 Methyltetrahydrofolate + NADP+ | cytoplasm | 1.7.99.5 | LmjF36.6390 | -
P5CRr | Nicotinamide adenine dinucleotide phosphate reduced + 1 Pyrroline 5 carboxylate + 2 H <-> L Proline + NADP+ | cytoplasm | 1.5.1.2 | LmjF13.1680 | -
H3MS2m | O2 + H + Nicotinamide adenine dinucleotide phosphate reduced + 2 Hexaprenyl 3 methyl 6 methoxy 1 4 benzoquinone -> H2O + 2 Hexaprenyl 3 methyl 5 hydroxy 6 methoxy 1 4 benzoquinone + NADP+ | mitochondrion | - | LmjF29.2350 | -
STFH | Stachyose + H2O -> D Gal alpha 1 6D Gal alpha 1 6D Glucose + D Fructose | cytoplasm | 3.2.1.26 | ((LmjF04.0310 or LmjF23.0880) or LmjF27.2340) or LmjF23.0870 | -
HMGCOARi_x | 2 H + Hydroxymethylglutaryl CoA + 2 Nicotinamide adenine dinucleotide phosphate reduced -> R Mevalonate + 2 NADP+ + CoA | glycosome | 1.1.1.34 | LmjF30.3190 | -
MEVKx | R Mevalonate + ATP -> ADP + H + R 5 Phosphomevalonate | glycosome | 2.7.1.36 | LmjF31.0560 | -
NCHEXH | H2O + N Cyclohexylformamide -> Cyclohexylamine + Formate + H | cytoplasm | - | LmjF26.0210 or LmjF34.2140 | -
FTHFLr | 5 6 7 8 Tetrahydrofolate + Formate + ATP <-> ADP + Phosphate + 10 Formyltetrahydrofolate | cytoplasm | 6.3.4.3 | LmjF30.2600 | -
CTL2 | H2O + L Cystine -> Ammonium + Thiocysteine + Pyruvate | cytoplasm | 4.4.1.1 | LmjF14.0460 or LmjF32.2640 | -
MSTa | Thiocyanate + H + Pyruvate -> cyanide + Mercaptopyruvate | cytoplasm | 2.8.1.2 | LmjF05.0970 | -
PGI2 | beta D Glucose 6 phosphate <-> D Fructose 6 phosphate | glycosome | 5.3.1.9 | LmjF12.0530 | -
NADS2i | Deamino NAD + H2O + ATP + L Glutamine -> AMP + Diphosphate + L Glutamate + H + NAD+ | cytoplasm | 6.3.5.1 | LmjF32.1670 | -
CHLSTIr | O2 + Zymosterol + S Adenosyl L methionine -> Ergosta 5 7 22 24 28 tetraen 3beta ol + S Adenosyl L homocysteine + 2 H2O + H | endoplasmic Reticulum | 5.3.3.5 | LmjF16.1340 | -
XANMT | Methane + Xanthurenate -> 8 Methoxykynurenate | cytoplasm | 2.1.1.1 | LmjF12.1270 or LmjF23.1200 | -
TA6PK | D Tagatose 6 phosphate + ATP -> ADP + H + D Tagatose 1 6 biphosphate | glycosome | 2.7.1.144 | LmjF02.0030 or LmjF25.2440 | -
THDSTIL | H2O + 3 4 5 Trihydroxystilbene -> 3 3 4 5 Tetrahydroxystilbene + 2 H | cytoplasm | - | LmjF27.0090 | -
DRBKr | Deoxyribose + ATP <-> 2 Deoxy D ribose 5 phosphate + ADP + H | cytoplasm | 2.7.1.15 | LmjF27.0420 | -
DHPEG | Nicotinamide adenine dinucleotide reduced + H + 3 4 Dihydroxymandelaldehyde <-> 3 4 Dihydroxyphenylethyleneglycol + NAD+ | cytoplasm | 1.1.1.1 | LmjF30.2090 | -
ME1x | L Malate + NAD+ -> Nicotinamide adenine dinucleotide reduced + CO2 + Pyruvate | cytoplasm | 1.1.1.38 | LmjF24.0770 | -
ENPHE1 | 2 3 diketo5 methylthio 1 phosphopentane + H2O -> 1 2 dihydroxy 3 keto 5 methylthiopentene + Phosphate + 2 H | cytoplasm | - | LmjF36.5910 | -
UAGDPr | UTP + N Acetyl D glucosamine 1 phosphate + H <-> Diphosphate + UDP N acetyl D glucosamine | cytoplasm | 2.7.7.23 | LmjF33.2520 | -
PAPAm_LM | H2O + 0.01 phosphatidate -> Phosphate + 0.01 1 2 Diacylglycerol L major | mitochondrion | 3.1.3.4 | LmjF18.0440 or LmjF19.1350 | -
DAGCPTm_LM | 0.01 1 2 Diacylglycerol L major + CDPcholine -> CMP + 0.01 Phosphatidylcholine L major + H | mitochondrion | 2.7.8.2 | LmjF36.5900 | -
RBK_Dg | D Ribulose + ATP -> ADP + H + D Ribulose 5 phosphate | glycosome | 2.7.1.47 | LmjF36.0060 | -
PTHK | Pantetheine + ATP -> ADP + Pantetheine 4 phosphate + H | cytoplasm | 2.7.1.33 | LmjF28.0140 | -
C3STKR1r | Nicotinamide adenine dinucleotide phosphate reduced + H + 4 Methylzymosterol intermediate 2 -> NADP+ + 4alpha Methylzymosterol | endoplasmic Reticulum | - | - | -
C4STMO2r | 3 Nicotinamide adenine dinucleotide phosphate reduced + 3 O2 + 2 H + 4alpha Methylzymosterol -> 4 H2O + 3 NADP+ + zymosterol intermediate 1 | endoplasmic Reticulum | 1.1.1.170 | LmjF36.2540 | -
C3STDH2r | zymosterol intermediate 1 + NAD+ -> Nicotinamide adenine dinucleotide reduced + CO2 + zymosterol intermediate 2 | endoplasmic Reticulum | 5.3.3.1 | LmjF06.0350 | -
DCMPDA2 | H2O + dCMP + H <-> Ammonium + dUMP | cytoplasm | 3.5.4.12 | - | -
DDMAT5m | trans Dodec 2 enoyl acyl carrier protein + H + Nicotinamide adenine dinucleotide reduced -> NAD+ + Dodecanoyl ACP n C120ACP | mitochondrion | 1.3.1.10 | LmjF05.0520 | -
HEMAT2m | trans Hex 2 enoyl acp + H + Nicotinamide adenine dinucleotide reduced -> NAD+ + Hexanoyl acyl carrier protein | mitochondrion | 1.3.1.10 | LmjF05.0520 | -
SAM24MTr | Zymosterol + S Adenosyl L methionine -> 24 Methylene 5alpha cholest 8 en 3beta ol + S Adenosyl L homocysteine + H | endoplasmic Reticulum | 2.1.1.41 | LmjF36.2380 | -
C8STIr | 24 Methylene 5alpha cholest 8 en 3beta ol -> episterol | endoplasmic Reticulum | - | LmjF29.2140 | -
C5STDSr | episterol + Nicotinamide adenine dinucleotide phosphate reduced + O2 + H -> 2 H2O + NADP+ + ergosta 5 7 24 28 trienol | endoplasmic Reticulum | - | LmjF31.0590 | -
C22STDSr | Nicotinamide adenine dinucleotide phosphate reduced + O2 + H + ergosta 5 7 24 28 trienol -> Ergosta 5 7 22 24 28 tetraen 3beta ol + 2 H2O + NADP+ | endoplasmic Reticulum | - | - | -
ALDD8xr_m | H2O + NAD+ + D Glyceraldehyde <-> R Glycerate + 2 H + Nicotinamide adenine dinucleotide reduced | mitochondrion | 1.2.1.3 | LmjF25.1120 | -
RNDR3(n) | Reduced tryparedoxin + CDP -> H2O + Oxidized tryparedoxin + dCDP | nucleus | 1.17.4.1 | (LmjF22.1290 and LmjF28.0890) or (LmjF27.2050 and LmjF28.0890) | -
NDPKn7 | ATP + dCDP <-> dCTP + ADP | nucleus | 2.7.4.6 | LmjF35.3870 and LmjF32.2950 | -
step_GlucNto6p | D-Glucosamine_C6H13NO5 + ATP -> H + ADP + D Glucosamine 6 phosphate | peroxisome | - | (LmjF21.0250 or LmjF36.2320) or LmjF21.0240 | -
LDH_Dg | NAD+ + D Lactate <-> Pyruvate + H + Nicotinamide adenine dinucleotide reduced | glycosome | 1.1.1.28 | LmjF29.0280 or LmjF27.2020 | -
PPDKg | Pyruvate + Phosphate + ATP -> H + AMP + Phosphoenolpyruvate + Diphosphate | glycosome | 2.7.9.1 | LmjF11.1000 | -
XYLKg | ATP + D Xylulose -> ADP + H + D Xylulose 5 phosphate | glycosome | 2.7.1.17 | LmjF36.0260 | -
S6PFH | H2O + Sucrose 6 phosphate -> alpha D Glucose 6 phosphate + D Fructose | cytoplasm | 3.2.1.26 | ((LmjF23.0880 or LmjF27.2340) or LmjF04.0310) or LmjF23.0870 | -
SUCR1 | H2O + Sucrose -> alpha D glucose + D Fructose | cytoplasm | 3.2.1.26 | ((LmjF04.0310 or LmjF23.0880) or LmjF27.2340) or LmjF23.0870 | -
SINCOAL | Sinapate + ATP + 3 H + CoA -> Sinapoyl CoA + AMP + Diphosphate | cytoplasm | 6.2.1.12 | LmjF19.0985 or LmjF19.1005 | -
MDHg | NAD+ + L Malate <-> Oxaloacetate + H + Nicotinamide adenine dinucleotide reduced | glycosome | 1.1.1.37 | LmjF19.0710 | -
ADNK1c | Adenosine + ATP <-> AMP + ADP + H | cytoplasm | 2.7.1.20 | (LmjF30.0880 or LmjF34.3600) or LmjF30.0890 | -
AKAGPP_LM | H2O + 0.01 1 alkyl 2 acylglycerol 3 phosphate -> 0.01 1 alkyl 2 acylglycerol + Phosphate | cytoplasm | 3.1.3.4 | LmjF18.0440 or LmjF19.1350 | -
EAPT_LM | 0.01 1 alkyl 2 acylglycerol + CDPethanolamine -> 0.01 1 alkyl 2 acylglycerol 3 phosphoethanolamine + CMP + H | cytoplasm | 2.7.8.1 | LmjF36.5900 | -
NH4DIS | Ammonium <-> Ammonia + H | cytoplasm | - | - | -
PGDH | NADP+ + 6 Phospho D gluconate -> D Ribulose 5 phosphate + Nicotinamide adenine dinucleotide phosphate reduced + CO2 | cytoplasm | 1.1.1.44 | LmjF35.3340 | -
BTNL1 | Biotin + ATP + H -> Diphosphate + Biotinyl 5 AMP | cytoplasm | 6.3.4.15 | LmjF31.1070 | -
HEXg | ATP + alpha D glucose -> ADP + alpha D Glucose 6 phosphate + H | glycosome | 2.7.1.1 | (LmjF21.0250 or LmjF36.2320) or LmjF21.0240 | -
PHENK | Phenol + HPO3R + H <-> Phenol phosphate + Alkane | cytoplasm | - | - | -
DTDPG4Ex | dTDPglucose <-> dTDP galactose | glycosome | 5.1.3.2 | LmjF33.2300 | -
BTMAT1m | H + But 2 enoyl acyl carrier protein + Nicotinamide adenine dinucleotide reduced -> NAD+ + Butyryl acyl carrier protein | mitochondrion | 1.3.1.10 | LmjF05.0520 | -
ECOAH13g | cis 2 Methyl 5 isopropylhexa 2 5 dienoyl CoA + H2O <-> 3 Oxodecanoyl CoA | glycosome | 4.2.1.17 | (LmjF33.2600 or LmjF32.3680) or LmjF18.0580 | -
ECOAH14g | trans 2 Methyl 5 isopropylhexa 2 5 dienoyl CoA + H2O <-> 3 Oxodecanoyl CoA | glycosome | 4.2.1.17 | (LmjF33.2600 or LmjF18.0580) or LmjF32.3680 | -
OMPDCg | Orotidine 5 phosphate + H -> UMP + CO2 | glycosome | 4.1.1.23 | LmjF16.0550 | -
ADAg | H + Adenosine + H2O -> Inosine + Ammonium | glycosome | 3.5.4.4 | LmjF35.2160 or LmjF33.0235 | -
CYSBS | L Serine + H + Hydrogen sulfide <-> H2O + L Cysteine | cytoplasm | 4.2.1.22 | LmjF17.0250 | -
KEPTATm | CoA + 3 Oxopimeloyl CoA -> Acetyl CoA + Glutaryl CoA + 5 H | mitochondrion | - | LmjF25.0020 or LmjF05.0180 | -
TROPACE | Tropine + Acetyl CoA -> CoA + Acetyltropine | mitochondrion | - | LmjF05.0180 or LmjF25.0020 | -
ACACT6rm | Acetyl CoA + Dodecanoyl CoA n C120CoA <-> 3 Oxotetradecanoyl CoA + CoA | mitochondrion | 2.3.1.16 | (LmjF23.0690 or LmjF31.1630) or LmjF31.1640 | -
ACACT4rm | Acetyl CoA + Octanoyl CoA <-> 3 Oxodecanoyl CoA + CoA | mitochondrion | 2.3.1.16 | (LmjF23.0690 or LmjF31.1630) or LmjF31.1640 | -
ECOAH13m | cis 2 Methyl 5 isopropylhexa 2 5 dienoyl CoA + H2O <-> 3 Oxodecanoyl CoA | mitochondrion | 4.2.1.17 | (LmjF29.2310 or LmjF26.1550) or LmjF35.0360 | -
ECOAH14m | trans 2 Methyl 5 isopropylhexa 2 5 dienoyl CoA + H2O <-> 3 Oxodecanoyl CoA | mitochondrion | 4.2.1.17 | (LmjF29.2310 or LmjF35.0360) or LmjF26.1550 | -
ACACT2rm | Acetyl CoA + Butanoyl CoA <-> CoA + 3 Oxohexanoyl CoA | mitochondrion | 2.3.1.16 | (LmjF23.0690 or LmjF31.1630) or LmjF31.1640 | -
PTROPACE | Acetyl CoA + Pseudotropine -> CoA + Pseudoacetyltropine | mitochondrion | - | LmjF05.0180 or LmjF25.0020 | -
ACACT7rm | Acetyl CoA + Tetradecanoyl CoA n C140CoA <-> 3 Oxohexadecanoyl CoA + CoA | mitochondrion | 2.3.1.16 | (LmjF23.0690 or LmjF31.1630) or LmjF31.1640 | -
ACACT5rm | Decanoyl CoA + Acetyl CoA <-> CoA + 3 Oxododecanoyl CoA | mitochondrion | 2.3.1.16 | (LmjF23.0690 or LmjF31.1630) or LmjF31.1640 | -
ACACT3rm | Acetyl CoA + Hexanoyl CoA <-> CoA + 3 Oxooctanoyl CoA | mitochondrion | 2.3.1.16 | (LmjF23.0690 or LmjF31.1630) or LmjF31.1640 | -
ADAm | H2O + H + Adenosine -> Ammonium + Inosine | mitochondrion | 3.5.4.4 | LmjF33.0235 or LmjF35.2160 | -
MAT6m | Tetradecenoyl ACP n C141ACP + H + Nicotinamide adenine dinucleotide reduced -> NAD+ + Myristoyl ACP n C140ACP | mitochondrion | 1.3.1.10 | LmjF05.0520 | -
RNDR2(n) | Reduced tryparedoxin + GDP -> dGDP + H2O + Oxidized tryparedoxin | nucleus | 1.17.4.1 | (LmjF22.1290 and LmjF28.0890) or (LmjF27.2050 and LmjF28.0890) | -
NDPKn5 | dGDP + ATP <-> dGTP + ADP | nucleus | 2.7.4.6 | LmjF35.3870 and LmjF32.2950 | -
TCAFCOAL | 3 4 Dihydroxy trans cinnamate + ATP + 3 H + CoA -> AMP + Diphosphate + Caffeoyl CoA | cytoplasm | 6.2.1.12 | LmjF19.0985 or LmjF19.1005 | -
GLYPATm | Glycine + 4 Hydroxyphenylacetyl CoA -> CoA + H + p Hydroxyphenylacetylglycine | mitochondrion | - | LmjF25.0020 or LmjF05.0180 | -
ALDD6xm | Indole 3 acetaldehyde + H2O + NAD+ -> 2 H + Indole 3 acetate + Nicotinamide adenine dinucleotide reduced | mitochondrion | 1.2.1.3 | LmjF25.1120 and LmjF25.1120 | -
step_ConctRxn | D Glucose 6 phosphate <-> beta D Glucose 6 phosphate | cytoplasm | - | - | -
ECOAH17m | H2O + 3 Methylbut 2 enoyl CoA <-> 3 Hydroxyisovaleryl CoA | mitochondrion | 4.2.1.17 | (LmjF29.2310 or LmjF26.1550) or LmjF35.0360 | -
PRPPSi | alpha D Ribose 5 phosphate + ATP -> AMP + H + 5 Phospho alpha D ribose 1 diphosphate | cytoplasm | 2.7.6.1 | LmjF08.1130 or LmjF08.0510 | -
NCTPPRT | H + Nicotinate + 5 Phospho alpha D ribose 1 diphosphate <-> Diphosphate + Nicotinate D ribonucleotide | cytoplasm | 2.4.2.11 | LmjF33.0960 | -
NICRNTK | ADP + 2 H + Nicotinate D ribonucleotide <-> Nicotinate D ribonucleoside + ATP | cytoplasm | - | (((((((LmjF30.0600 or LmjF29.2150) or LmjF13.0780) or LmjF30.0370) or LmjF32.1810) or LmjF36.4250) or LmjF07.0170) or LmjF27.0100) or LmjF11.0250 | -
TAL | Glyceraldehyde 3 phosphate + Sedoheptulose 7 phosphate <-> D Fructose 6 phosphate + D Erythrose 4 phosphate | cytoplasm | 2.2.1.2 | LmjF16.0760 | -
ECOAH16m | H2O + 2 Methylprop 2 enoyl CoA + H <-> S 3 Hydroxyisobutyryl CoA | mitochondrion | 4.2.1.17 | (LmjF29.2310 or LmjF26.1550) or LmjF35.0360 | -
MALCODC | Malonyl CoA + H -> Acetyl CoA + CO2 | mitochondrion | 4.1.1.9 | LmjF07.0730 | -
ALDOXm | H2O + NAD+ + 5 Hydroxyindoleacetaldehyde -> 2 H + 5 Hydroxyindoleacetate + Nicotinamide adenine dinucleotide reduced | mitochondrion | 1.2.1.3 | LmjF25.1120 | -
H3MS | 2 Hexaprenyl 6 methoxy 1 4 benzoquinone + S Adenosyl L methionine -> 2 Hexaprenyl 3 methyl 6 methoxy 1 4 benzoquinone + S Adenosyl L homocysteine + H | cytoplasm | - | LmjF36.5360 | -
ECOAH15g | H2O + 5 Carboxy 2 pentenoyl CoA <-> 3S 3 Hydroxyadipyl CoA | glycosome | 4.2.1.17 | (LmjF18.0580 or LmjF33.2600) or LmjF32.3680 | -
HACD9g | NAD+ + 3S 3 Hydroxyadipyl CoA -> 6 H + 3 Oxoadipyl CoA + Nicotinamide adenine dinucleotide reduced | glycosome | 1.1.1.35 | LmjF33.2600 or LmjF24.2030 | -
ECOAH15m | H2O + 5 Carboxy 2 pentenoyl CoA <-> 3S 3 Hydroxyadipyl CoA | mitochondrion | 4.2.1.17 | (LmjF35.0360 or LmjF29.2310) or LmjF26.1550 | -
HACD9m | NAD+ + 3S 3 Hydroxyadipyl CoA -> 6 H + 3 Oxoadipyl CoA + Nicotinamide adenine dinucleotide reduced | mitochondrion | 1.1.1.35 | LmjF36.1140 or LmjF26.1550 | -
OCDMAT8m | trans Octadec 2 enoyl acyl carrier protein + H + Nicotinamide adenine dinucleotide reduced -> NAD+ + Octadecanoyl ACP n C180ACP | mitochondrion | 1.3.1.10 | LmjF05.0520 | -
PMANMg | D Mannose 1 phosphate <-> D Mannose 6 phosphate | glycosome | 5.4.2.8 | LmjF34.3780 | -
LYSPLpc_LM | 0.01 Lysophosphatidylcholine L major + H2O -> 0.01 Carboxylate L major + sn Glycero 3 phosphocholine + H | cytoplasm | 3.1.1.5 | LmjF24.1840 | -
SQLSg | 2 Farnesyl diphosphate + H + Nicotinamide adenine dinucleotide phosphate reduced -> Squalene + NADP+ + 2 Diphosphate | glycosome | 2.5.1.21 | LmjF31.2940 | -
HEX7g | D Fructose + ATP -> ADP + H + D Fructose 6 phosphate | glycosome | 2.7.1.1 | LmjF21.0250 or LmjF21.0240 | -
ALDD4xm | H2O + S Methylmalonate semialdehyde + NAD+ -> Methylmalonate + 2 H + Nicotinamide adenine dinucleotide reduced | mitochondrion | 1.2.1.3 | LmjF25.1120 | -
MMCSm | CoA + Methylmalonate + H -> H2O + R Methylmalonyl CoA | mitochondrion | - | - | -
DHORD1 | O2 + S Dihydroorotate <-> Orotate + Hydrogen peroxide | cytoplasm | 1.3.3.1 | LmjF16.0530 | -
5OPROS | 5 Oxoproline + 2 H2O + ATP -> ADP + Phosphate + L Glutamate + H | cytoplasm | 3.5.2.9 | LmjF18.1040 | -
CYTDK8 | dCTP + Cytidine -> dCDP + CMP + H | cytoplasm | 2.7.1.48 | LmjF31.2470 | -
CYTDK9 | Cytidine + dUTP -> dUDP + CMP + H | cytoplasm | 2.7.1.48 | LmjF31.2470 | -
HEX4g | D Mannose + ATP -> ADP + H + D Mannose 6 phosphate | glycosome | 2.7.1.1 | LmjF21.0250 or LmjF21.0240 | -
DADKm | dAMP + ATP <-> dADP + ADP | mitochondrion | 2.7.4.11 | - | -
SBPP1r | Sphinganine 1 phosphate + H2O -> Sphinganine + Phosphate | endoplasmic Reticulum | 4.1.2.27 | LmjF32.2290 | -
DSATer | Sphinganine + Acyl CoA -> Dihydroceramide + H + CoA | endoplasmic Reticulum | 2.3.1.24 | LmjF31.1780 | -
DHCRD1 | Dihydroceramide + NADP+ -> Ceramide + Nicotinamide adenine dinucleotide phosphate reduced + H | endoplasmic Reticulum | - | ((LmjF26.1670 or LmjF26.1680) or LmjF26.1690) or LmjF26.1700 | -
CERMAH1 | Ceramide + H2O -> Fatty Acid + Sphingosine | endoplasmic Reticulum | 3.5.1.23 | - | -
ASAT | Acyl CoA + Sphingosine -> Ceramide + H + CoA | endoplasmic Reticulum | 2.3.1.24 | LmjF31.1780 | -
IPCS_LM | Ceramide + H + 0.01 phosphatidyl 1D myo inositol L major -> Inositol phosphorylceramide + 0.01 1 2 Diacylglycerol L major | endoplasmic Reticulum | - | LmjF35.4990 | -
MIPCS | Inositol phosphorylceramide + GDP D mannose -> H + GDP + mannose inositol phosphorylceramide | endoplasmic Reticulum | - | - | -
MIP2CS_LM | H + mannose inositol phosphorylceramide + 0.01 phosphatidyl 1D myo inositol L major -> mannose inositol P 2 ceramide + 0.01 1 2 Diacylglycerol L major | endoplasmic Reticulum | - | - | -
DHCRD2 | Dihydroceramide + FAD -> Ceramide + FADH2 | endoplasmic Reticulum | - | ((LmjF26.1670 or LmjF26.1680) or LmjF26.1690) or LmjF26.1700 | -
CERMAH2 | Dihydroceramide + H2O -> Sphinganine + Fatty Acid | endoplasmic Reticulum | 3.5.1.23 | - | -
ALDD20m | H2O + NAD+ + Imidazole 4 acetaldehyde -> Imidazole 4 acetate + 2 H + Nicotinamide adenine dinucleotide reduced | mitochondrion | 1.2.1.3 | LmjF25.1120 | -
CYTDK6 | dGTP + Cytidine -> dGDP + CMP + H | cytoplasm | 2.7.1.48 | LmjF31.2470 | -
SPYR | 3 Sulfinylpyruvate -> SO2 + Pyruvate | cytoplasm | - | - | -
CYTDK7 | Cytidine + dTTP -> dTDP + CMP + H | cytoplasm | 2.7.1.48 | LmjF31.2470 | -
DADKf | ATP + dAMP <-> ADP + dADP | flagellum | 2.7.4.11 | LmjF21.1250 or LmjF16.0020 | -
DADKg | dAMP + ATP <-> ADP + dADP | glycosome | 2.7.4.11 | LmjF25.2370 or LmjF36.1360 | -
CYTDK5 | Cytidine + dATP -> dADP + CMP + H | cytoplasm | 2.7.1.48 | LmjF31.2470 | -
NPHPPH | 4 Nitrophenyl phosphate + H2O -> 4 Nitrophenol + Phosphate + 2 H | cytoplasm | 3.1.3.41 | LmjF31.2340 | -
step_strcoaTOpmtCoAm | CoA + H + Stearyl CoA n C180CoA + FAD + Nicotinamide adenine dinucleotide reduced -> H2O + Acetyl CoA + FADH2 + NAD+ + Palmitoyl CoA n C160CoA | mitochondrion | - | (LmjF35.2730 or LmjF28.2510) or LmjF06.0880 | -
HDCOADm | Palmitoyl CoA n C160CoA + FAD -> trans Hexadec 2 enoyl CoA + FADH2 | mitochondrion | 1.3.99.3 | LmjF06.0880 or LmjF28.2510 | -
GSS | Spermidine + Reduced glutathione + ATP <-> Glutathionylspermidine + ADP + Phosphate + H | cytoplasm | - | - | -
PNTK2 | N Pantothenoylcysteine + ATP -> ADP + N R 4 Phosphopantothenoyl L cysteine + H | cytoplasm | 2.7.1.33 | LmjF28.0140 | -
ACS2m | Propionate + CoA + ATP -> AMP + Diphosphate + Propanoyl CoA | mitochondrion | 6.2.1.1 | LmjF23.0540 or LmjF23.0710 | -
step_MalcoaAcp | H + Malonyl acyl carrier protein -> CO2 + Acetyl ACP | mitochondrion | - | LmjF33.2720 | -
ACMAT1m | Acetyl ACP + H + Malonyl acyl carrier protein -> CO2 + Acetoacetyl ACP + acyl carrier protein | mitochondrion | 2.3.1.41 | LmjF33.2720 | -
DHFRa | 5 6 7 8 Tetrahydrofolate + NAD+ <-> Nicotinamide adenine dinucleotide reduced + 7 8 Dihydrofolate + H | cytoplasm | 1.5.1.3 | LmjF06.0860 | -
DHFOR2a | 7 8 Dihydrofolate + NAD+ <-> Nicotinamide adenine dinucleotide reduced + Folate | cytoplasm | 1.5.1.3 | LmjF06.0860 | -
THFOCi | 2 Nicotinamide adenine dinucleotide reduced + Folate + H -> 5 6 7 8 Tetrahydrofolate + 2 NAD+ | cytoplasm | 1.5.1.3 | LmjF06.0860 | -
THFOAi | 2 Nicotinamide adenine dinucleotide phosphate reduced + Folate + H -> 5 6 7 8 Tetrahydrofolate + 2 NADP+ | cytoplasm | 1.5.1.3 | LmjF06.0860 | -
step_PTCarbDehyd | 4a hydroxytetrahydrobiopterin -> H2O + quinonoid dihydrobiopterin | cytoplasm | - | LmjF11.0220 | -
step_PTCarbDehRed | Nicotinamide adenine dinucleotide reduced + quinonoid dihydrobiopterin -> Tetrahydrobiopterin + NAD+ | cytoplasm | - | (((((LmjF34.4510 or LmjF34.4480) or LmjF34.4450) or LmjF34.4420) or LmjF34.4390) or LmjF34.4360) or LmjF34.4330 | -
PHE4MOi2 | Tetrahydrobiopterin + L Phenylalanine + O2 -> 6 7 Dihydrobiopterin + H2O + L Tyrosine | cytoplasm | 1.14.16.1 | LmjF28.1280 | -
HPDOCi | Nicotinamide adenine dinucleotide reduced + 6 7 Dihydrobiopterin + H -> Tetrahydrobiopterin + NAD+ | cytoplasm | - | LmjF34.4330 | -
PHE4MOi | Tetrahydrobiopterin + L Phenylalanine + O2 -> 4a hydroxytetrahydrobiopterin + H2O + L Tyrosine | cytoplasm | 1.14.16.1 | LmjF28.1280 | -
HPDOAi | Nicotinamide adenine dinucleotide phosphate reduced + 6 7 Dihydrobiopterin + H -> Tetrahydrobiopterin + NADP+ | cytoplasm | - | LmjF34.4330 | -
PAPA_LM | H2O + 0.01 phosphatidate -> Phosphate + 0.01 1 2 Diacylglycerol L major | cytoplasm | 3.1.3.4 | LmjF18.0440 or LmjF19.1350 | -
DAGCPT_LM | CDPcholine + 0.01 1 2 Diacylglycerol L major -> 0.01 Phosphatidylcholine L major + CMP + H | cytoplasm | 2.7.8.2 | LmjF36.5900 | -
DAGK_LM | 0.01 1 2 Diacylglycerol L major + ATP -> ADP + 0.01 phosphatidate + H | cytoplasm | 2.7.1.107 | LmjF35.5370 or LmjF16.1290 | -
LGTHL1 | Methylglyoxal + Reduced trypanothione -> S lactoyltrypanothione | cytoplasm | 4.4.1.5 | LmjF35.3010 | -
GLYOX1 | H2O + S lactoyltrypanothione -> D Lactate + Reduced trypanothione + H | cytoplasm | 3.1.2.6 | LmjF12.0220 | -
TRPDOX | Reduced trypanothione + Oxidized tryparedoxin -> Oxidized trypanothione + Reduced tryparedoxin | cytoplasm | - | - | -